Path2Models BMID000000140736: Porphyrin and chlorophyll metabolism
Organism: Sphingobium chlorophenolicum L-1
58 reactions and 70 genes.
The model assigns no subsystems; reactions are grouped by the KEGG pathway of their KEGG reaction, so a group may be only a fragment of its pathway. Arrows are two-way because the pipeline did not curate directions.

reaction | equation | compartment | EC | gene rule | PMID
succinyl-CoA:glycine C-succinyltransferase (decarboxylating) | H(+) + glycine + succinyl-CoA(5-) <-> CoA + CO(2) + 5-aminolevulinate | intracellular | 2.3.1.37 | Sphch_0777 | -
5-aminolevulinate hydro-lyase (adding 5-aminolevulinate and cyclizing; porphobilinogen-forming) | H(+) + 2 H2O + porphobilinogen(1-) <-> 2 5-aminolevulinate | intracellular | 4.2.1.24 | Sphch_1094 or MetaCyc_GJJA_1115_MONOMER | -
(S)-4-Amino-5-oxopentanoate 4,5-aminomutase | 5-aminolevulinate <-> (S)-4-amino-5-oxopentanoic acid zwitterion | intracellular | 5.4.3.8 | MetaCyc_GJJA_451_MONOMER | -
L-glutamate-semialdehyde: NADP+ oxidoreductase(L-glutamyl-tRNA(Glu)-forming) | H(+) + NADPH + L-glutamyl-tRNA(Glu) <-> (S)-4-amino-5-oxopentanoic acid zwitterion + NADP(+) + tRNA(Glu) | intracellular | 1.2.1.70 | - | -
R05812 | H(+) + cobalt-precorrin-6A + NADPH <-> NADP(+) + cobalt-dihydro-precorrin 6 | intracellular | 1.3.1.54 | Sphch_3761 | -
precorrin-6Y:NADP+ oxidoreductase | H(+) + H(+) + precorrin-6A + NADPH <-> NADP(+) + precorrin-6B | intracellular | 1.3.1.54 | Sphch_3761 | -
magnesium-protoporphyrin-IX 13-monomethyl ester,NADPH:oxygen oxidoreductase (hydroxylating) | H2O + NADP(+) + 131-hydroxy-magnesium-protoporphyrin IX 13-monomethyl ester <-> H(+) + dioxygen + NADPH + magnesium-protoporphyrin IX 13-monomethyl ester | intracellular | 1.14.13.81 | - | -
S-adenosyl-L-methionine:magnesium-protoporphyrin-IX O-methyltransferase | S-adenosyl-L-homocysteine + magnesium-protoporphyrin IX 13-monomethyl ester <-> S-adenosyl-L-methionine + Mg-protoporphyrin | intracellular | 2.1.1.11 | - | -
coproporphyrinogen-III:S-adenosyl-L-methionine oxidoreductase(decarboxylating) | 2 CO(2) + 2 5'-deoxyadenosine + protoporphyrinogen(2-) + 2 L-methionine zwitterion <-> 2 S-adenosyl-L-methionine + coproporphyrinogen III(4-) | intracellular | 1.3.99.22 | Sphch_2853 or Sphch_3384 or Sphch_2673 or MetaCyc_GJJA_2906_MONOMER or MetaCyc_GJJA_3441_MONOMER | -
S-adenosyl-L-methionine:uroporphyrin-III C-methyltransferase | H(+) + 2 S-adenosyl-L-homocysteine + dihydrosirohydrochlorin <-> 2 S-adenosyl-L-methionine + uroporphyrinogen III(8-) | intracellular | 2.1.1.107 | Sphch_0279 or Sphch_1717 or Sphch_1730 | -
S-adenosyl-L-methionine:cobalt-factor-II C20-methyltransferase | H(+) + S-adenosyl-L-homocysteine + cobalt-factor III <-> S-adenosyl-L-methionine + cobalt-sirohydrochlorin | intracellular | 2.1.1.151 | Sphch_3763 | -
R05809 | S-adenosyl-L-homocysteine + cobalt-precorrin 4 <-> S-adenosyl-L-methionine + cobalt-precorrin 3 | intracellular | 2.1.1.131 | Sphch_3762 | -
cobalt-precorrin-4 methyltransferase | H(+) + S-adenosyl-L-homocysteine + cobalt-precorrin 5 <-> S-adenosyl-L-methionine + cobalt-precorrin 4 | intracellular | 2.1.1.133 | Sphch_3758 | -
S-adenosyl-L-methionine:precorrin-4 C20-methyltransferase | H(+) + precorrin-3A(7-) + S-adenosyl-L-homocysteine <-> S-adenosyl-L-methionine + dihydrosirohydrochlorin | intracellular | 2.1.1.130 | Sphch_3763 | -
S-adenosyl-L-methionine:precorrin-3B C17-methyltransferase | 2 H(+) + precorrin-4(8-) + S-adenosyl-L-homocysteine <-> precorrin-3B(7-) + S-adenosyl-L-methionine | intracellular | 2.1.1.131 | Sphch_3762 | -
S-adenosyl-L-methionine:precorrin-4 C11 methyltransferase | H(+) + precorrin-5(8-) + S-adenosyl-L-homocysteine <-> precorrin-4(8-) + S-adenosyl-L-methionine | intracellular | 2.1.1.133 | Sphch_3758 or MetaCyc_GJJA_3820_MONOMER | -
R05219 | 2 H(+) + precorrin-6A + S-adenosyl-L-homocysteine + acetate <-> precorrin-5(8-) + S-adenosyl-L-methionine + H2O | intracellular | 2.1.1.152 | Sphch_3756 | -
S-Adenosyl-L-methionine:1-precorrin-6Y C5,15-methyltransferase (C-12-decarboxylating) | 2 H(+) + CO(2) + precorrin-8X(7-) + 2 S-adenosyl-L-homocysteine <-> 2 S-adenosyl-L-methionine + precorrin-6B | intracellular | 2.1.1.132 | Sphch_3760 or MetaCyc_GJJA_3822_MONOMER | -
precorrin-3A,NADH:oxygen oxidoreductase (20-hydroxylating) | H(+) + NADH(2-) + precorrin-3A(7-) + dioxygen <-> precorrin-3B(7-) + H2O + NAD(+) | intracellular | 1.14.13.83 | Sphch_3765 | -
S-Adenosyl-L-methionine:uroporphyrin-III C-methyltransferase | H(+) + NADH(2-) + sirohydrochlorin <-> NAD(+) + dihydrosirohydrochlorin | intracellular | 1.3.1.76, 2.1.1.107 | Sphch_0279 or Sphch_1717 or Sphch_1730 | -
Uroporphyrinogen-III carboxy-lyase | 4 H(+) + uroporphyrinogen III(8-) <-> 4 CO(2) + coproporphyrinogen III(4-) | intracellular | 4.1.1.37 | Sphch_2223 or MetaCyc_GJJA_2265_MONOMER | -
Coproporphyrinogen:oxygen oxidoreductase(decarboxylating) | 2 H(+) + dioxygen + coproporphyrinogen III(4-) <-> 2 CO(2) + 2 H2O + protoporphyrinogen(2-) | intracellular | 1.3.3.3 | Sphch_2673 or Sphch_2853 or Sphch_3384 or MetaCyc_GJJA_2725_MONOMER | -
Uroporphyrinogen I carboxy-lyase | 4 H(+) + uroporphyrinogen I <-> 4 CO(2) + coproporphyrinogen I | intracellular | 4.1.1.37 | Sphch_2223 or MetaCyc_GJJA_2265_MONOMER | -
L-threonine-O-3-phosphate carboxy-lyase | H(+) + O-phosphonato-L-threonine(2-) <-> CO(2) + (R)-1-ammoniopropan-2-yl phosphate(1-) | intracellular | 4.1.1.81 | MetaCyc_GJJA_3805_MONOMER | -
adenosylcobyric acid:(R)-1-aminopropan-2-yl phosphate ligase | H(+) + ADP + adenosylcobinamide phosphate(1-) + phosphate <-> (R)-1-ammoniopropan-2-yl phosphate(1-) + ATP + adenosylcobyrate | intracellular | 6.3.1.10 | Sphch_3743 or Sphch_3744 or MetaCyc_GJJA_3806_MONOMER | -
R05225 | 4 H(+) + 4 ADP + adenosylcobyrate + 4 L-glutamate + 4 phosphate <-> adenosylcob(III)yrinate a,c-diamide + 4 H2O + 4 ATP + 4 L-glutamine zwitterion | intracellular | 6.3.5.10 | Sphch_0817 or MetaCyc_GJJA_831_MONOMER | -
ATP:cob(I)yrinic acid-a,c-diamide Cobeta-adenosyltransferase | H(+) + ATP + Cob(I)yrinate a,c diamide <-> adenosylcob(III)yrinate a,c-diamide + triphosphate(4-) | intracellular | 2.5.1.17 | Sphch_3767 | -
ATP:cobinamide Cobeta-adenosyltransferase | H(+) + cob(I)inamide + ATP <-> triphosphate(4-) + adenosylcobinamide | intracellular | 2.5.1.17 | Sphch_3767 or MetaCyc_GJJA_3829_MONOMER or MetaCyc_GJJA_43_MONOMER | -
R05221 | H(+) + ADP + adenosylcobinamide phosphate(1-) <-> ATP + adenosylcobinamide | intracellular | 2.7.1.156 | Sphch_3745 | -
R06558 | H(+) + GTP + adenosylcobinamide <-> H(+) + GDP(2-) + adenosylcobinamide phosphate(1-) | intracellular | 2.7.1.156 | Sphch_3745 | -
R05222 | H(+) + GTP + adenosylcobinamide phosphate(1-) <-> diphosphate(3-) + adenosylcobinamide-GDP | intracellular | 2.7.7.62 | Sphch_3745 or MetaCyc_GJJA_3807_MONOMER | -
R05223 | H(+) + GMP(3-) + adenosylcobalamin <-> adenosylcobinamide-GDP + alpha-ribazole | intracellular | 2.7.8.26 | Sphch_3742 or MetaCyc_GJJA_3804_MONOMER | -
R04594 | alpha-ribazole + phosphate <-> alpha-ribazole 5'-phosphate(2-) + H2O | intracellular | 3.1.3.73 | Sphch_3741 | -
Nicotinate-nucleotide:dimethylbenzimidazole phospho-D-ribosyltransferase | H(+) + alpha-ribazole 5'-phosphate(2-) + nicotinate <-> 5,6-dimethylbenzimidazole + nicotinate beta-D-ribonucleotide | intracellular | 2.4.2.21 | Sphch_3740 or MetaCyc_GJJA_3802_MONOMER | -
protoheme IX farnesyltransferase | H2O + heme b + Farnesyl diphosphate <-> diphosphate(3-) + ferroheme o | intracellular | 2.5.1.- | Sphch_2457 or MetaCyc_GJJA_2506_MONOMER | -
R07412 | ferroheme o <-> heme a | intracellular | - | Sphch_0080 | -
L-glutamate:tRNA(Glu) ligase (AMP-forming) | ATP + L-glutamate + tRNA(Glu) <-> diphosphate(3-) + AMP + L-glutamyl-tRNA(Glu) | intracellular | 6.1.1.17, 6.1.1.24 | Sphch_1747 or Sphch_2331 or MetaCyc_GJJA_1780_MONOMER or MetaCyc_GJJA_2379_MONOMER | -
adenosylcobyric acid:(R)-1-aminopropan-2-ol ligase (ADP-forming) | H(+) + adenosylcobinamide + ADP + phosphate <-> (2R)-2-hydroxypropylammonium + ATP + adenosylcobyrate | intracellular | 6.3.1.10 | Sphch_3743 or Sphch_3744 | -
adenosylcobinamide amidohydrolase | H2O + adenosylcobinamide <-> (2R)-2-hydroxypropylammonium + adenosylcobyrate | intracellular | 3.5.1.90 | Sphch_3743 or Sphch_3744 | -
ATP:cob(I)alamin Co-beta-adenosyltransferase | H(+) + ATP + cob(I)alamin <-> triphosphate(4-) + adenosylcobalamin | intracellular | 2.5.1.17 | MetaCyc_GJJA_3829_MONOMER or MetaCyc_GJJA_43_MONOMER | -
R05224 | 2 H2O + 2 ATP + 2 L-glutamine zwitterion + hydrogenobyrinate <-> 2 H(+) + 2 ADP + 2 L-glutamate + 2 phosphate + hydrogenobyrinate a,c-diamide | intracellular | 6.3.5.9 | Sphch_3757 or MetaCyc_GJJA_4186_MONOMER or MetaCyc_GJJA_4208_MONOMER or MetaCyc_GJJA_3249_MONOMER or MetaCyc_GJJA_3819_MONOMER or MetaCyc_GJJA_1722_MONOMER or MetaCyc_GJJA_2299_MONOMER | -
cobyrinate:L-glutamine amido-ligase (ADP-forming) | 2 H(+) + 2 ADP + 2 L-glutamate + 2 phosphate + cob(II)yrinic acid a,c diamide(4-) <-> cob(II)yrinate(6-) + 2 H2O + 2 ATP + 2 L-glutamine zwitterion | intracellular | 6.3.5.11 | Sphch_3757 | -
R05814 | cob(II)yrinate(6-) <-> cobalt-precorrin-8X | intracellular | 5.4.1.2 | Sphch_3764 | -
hydrogenobyrinic-acid-a,c-diamide:cobalt cobalt-ligase (ADP-forming) | H2O + ATP + Co(2+) + hydrogenobyrinate a,c-diamide <-> 3 H(+) + ADP + phosphate + cob(II)yrinic acid a,c diamide(4-) | intracellular | 6.6.1.2 | Sphch_2359 or Sphch_2362 or Sphch_3768 or MetaCyc_GJJA_3830_MONOMER or MetaCyc_GJJA_2407_MONOMER or MetaCyc_GJJA_2410_MONOMER | -
protoporphyrinogen-IX:oxygen oxidoreductase | 3 hydrogen peroxide + Protoporphyrin <-> protoporphyrinogen(2-) + 3 dioxygen | intracellular | 1.3.3.4 | Sphch_0453 | -
magnesium-protoporphyrin-IX 13-monomethyl ester,NADPH:oxygen oxidoreductase (hydroxylating) | 2 H2O + NADP(+) + 131-oxo-magnesium-protoporphyrin IX 13-monomethyl ester <-> H(+) + dioxygen + NADPH + 131-hydroxy-magnesium-protoporphyrin IX 13-monomethyl ester | intracellular | 1.14.13.81 | - | -
magnesium-protoporphyrin-IX 13-monomethyl ester,NADPH:oxygen oxidoreductase (hydroxylating) | 2 H2O + NADP(+) + divinyl protochlorophyllide a <-> H(+) + dioxygen + NADPH + 131-oxo-magnesium-protoporphyrin IX 13-monomethyl ester | intracellular | 1.14.13.81 | - | -
protoporphyrinogen IX:menaquinone oxidoreductase | Protoporphyrin + 3 Menaquinol <-> protoporphyrinogen(2-) + 3 Menaquinone | intracellular | 1.3.5.3 | Sphch_0453 | -
Hydroxymethylbilane hydro-lyase(cyclizing) | H2O + uroporphyrinogen III(8-) <-> preuroporphyrinogen(8-) | intracellular | 4.2.1.75 | Sphch_2328 | -
porphobilinogen:(4-[2-carboxyethyl]-3-[carboxymethyl]pyrrol-2-yl)methyltransferase (hydrolysing) | H2O + 4 porphobilinogen(1-) <-> 4 NH4(+) + preuroporphyrinogen(8-) | intracellular | 2.5.1.61, 4.2.1.24, 4.3.1.8 | Sphch_2327 | -
Magnesium-protoporphyrin IX chelatase | H2O + ATP + Mg(2+) + Protoporphyrin <-> 3 H(+) + ADP + phosphate + Mg-protoporphyrin | intracellular | 6.6.1.1 | MetaCyc_GJJA_1871_MONOMER | -
Chlorophyllide-a:NADP+ 7,8-oxidoreductase | H(+) + NADPH + monovinyl protochlorophyllide a <-> NADP(+) + chlorophyllide a | intracellular | 1.3.1.33 | - | -
ATP-dependent ferredoxin:protochlorophyllide-a 7,8-oxidoreductase | reduced ferredoxin + 2 ATP + chlorophyllide a <-> oxidized ferredoxin + 2 ADP + 2 phosphate + monovinyl protochlorophyllide a | intracellular | 1.3.7.7 | - | -
chlorophyllide-a:NADP+ oxidoreductase | H(+) + NADPH + divinyl protochlorophyllide a <-> NADP(+) + monovinyl protochlorophyllide a | intracellular | 1.3.1.33, 1.3.1.75 | - | -
protoheme ferro-lyase (protoporphyrin-forming) | 2 H(+) + heme b <-> Fe(2+) + Protoporphyrin | intracellular | 4.99.1.1 | Sphch_3123 or MetaCyc_GJJA_3179_MONOMER | -
S-Adenosyl-L-methionine:uroporphyrin-III C-methyltransferase | H(+) + 2 H(+) + siroheme <-> Fe(2+) + sirohydrochlorin | intracellular | 4.99.1.4 | Sphch_0279 or Sphch_1717 or Sphch_1730 or MetaCyc_GJJA_1763_MONOMER | -
Precorrin 8X 11,12-methylmutase | H(+) + precorrin-8X(7-) <-> hydrogenobyrinate | intracellular | 5.4.1.2 | Sphch_3764 or MetaCyc_GJJA_3826_MONOMER | -
cobalt-precorrin 5A acylhydrolase | H(+) + acetaldehyde + Cobalt-precorrin 5B <-> 2 H(+) + H2O + cobalt-precorrin 5 | intracellular | 3.7.1.12 | Sphch_3759 | -